A KEGG organism pathway
Organism: Paenibacillus sp. lzh-N1 (Prokaryotes > Bacteria > Bacilli > Paenibacillus)
Genes are placed on KEGG's reference pathway by orthology. The organism may not use every step.
Only part of this genome's gene assignments is listed here.

Genes
  metH (C0638_19370): 5-methyltetrahydrofolate--homocysteine methyltransferase [K00548; EC 2.1.1.13]

This pathway is Cobalamin transport and metabolism - Paenibacillus sp. lzh-N1.
KEGG pathway plzh04980
Class: Organismal Systems > Digestive system
